Chondroitin / heparan sulfate biosynthesis in Homo sapiens
Subsystem of blankName (saracardoso/Metabolic_Models), a genome-scale metabolic model of Homo sapiens. It holds 45 reactions and 44 genes.

1. MAR07200, EC 2.4.2.26
   [protein]-L-serine + UDP-xylose -> H+ + UDP + Xyl-L-Ser-[protein]  (endoplasmic reticulum)
   Genes: XYLT2 or XYLT1

2. MAR07202, EC 2.4.1.133
   UDP-galactose + Xyl-L-Ser-[protein] -> Gal-Xyl-L-Ser-[protein] + H+ + UDP  (Golgi apparatus)
   Genes: B4GALT7

3. MAR07203, EC 2.4.1.134
   Gal-Xyl-L-Ser-[protein] + UDP-galactose -> Gal2-Xyl-L-Ser-[protein] + H+ + UDP  (Golgi apparatus)
   Genes: B3GALT6

4. MAR07205, EC 2.4.1.135
   Gal2-Xyl-L-Ser-[protein] + UDP-glucuronate -> 3-beta-D-glucuronosyl-3-beta-D-galactosyl-4-beta-D-galactosyl-O-beta-D-xylosylprotein + H+ + UDP  (Golgi apparatus)
   Genes: B3GAT1 or B3GAT2 or B3GAT3

5. MAR07206, EC 2.4.1.174
   3-beta-D-glucuronosyl-3-beta-D-galactosyl-4-beta-D-galactosyl-O-beta-D-xylosylprotein + UDP-N-acetyl-D-galactosamine -> chondroitin sulfate precursor (GalNAc-GlcA-(Gal)2-Xyl-L-Ser (protein)) + H+ + UDP  (Golgi apparatus)
   Genes: CSGALNACT1 or CSGALNACT2

6. MAR07491, EC 2.8.2.5, 2.8.2.35
   chondroitin sulfate precursor (GalNAc-GlcA-(Gal)2-Xyl-L-Ser (protein)) + 2 PAPS -> chondroitin sulfate A (GalNAc4S-GlcA), B (IdoA2S-GalNAc4S), and E (GalNAc4,6diS-GlcA), precursor 1 + 2 H+ + 2 PAP  (Golgi apparatus)
   Genes: CHST12 or CHST14 or CHST11 or CHST13 Closed in the default model.

7. MAR07492, EC 2.8.2.17
   chondroitin sulfate A (GalNAc4S-GlcA), B (IdoA2S-GalNAc4S), and E (GalNAc4,6diS-GlcA), precursor 1 + 2 PAPS -> chondroitin sulfate E (GalNAc4,6diS-GlcA), precursor 2 + 2 H+ + 2 PAP  (Golgi apparatus)
   Genes: CHST7 Closed in the default model.

8. MAR07493, EC 2.4.1.175, 2.4.1.226
   chondroitin sulfate E (GalNAc4,6diS-GlcA), precursor 2 + UDP-glucuronate -> chondroitin sulfate E (GalNAc4,6diS-GlcA), precursor 3 + H+ + UDP  (Golgi apparatus)
   Genes: CHPF2 or CHPF or CHSY1 or CHSY3 Closed in the default model.

9. MAR07494, EC 2.4.1.226
   chondroitin sulfate E (GalNAc4,6diS-GlcA), precursor 3 + UDP-N-acetylglucosamine -> chondroitin sulfate E (GalNAc4,6diS-GlcA), precursor 4 + H+ + UDP  (Golgi apparatus)
   Genes: CHPF or CHSY1 or CSGALNACT1 or CSGALNACT2 or CHSY3 Closed in the default model.

10. MAR07551
   chondroitin sulfate E (GalNAc4,6diS-GlcA), precursor 4 + PAPS -> chondroitin sulfate E (GalNAc4,6diS-GlcA), precursor 5a + H+ + PAP  (Golgi apparatus)
   Genes: CHST12 or CHST14 or CHST11 or CHST13 Closed in the default model.

11. MAR07553, EC 2.8.2.17
   chondroitin sulfate E (GalNAc4,6diS-GlcA), precursor 5a + PAPS -> chondroitin sulfate E (GalNAc4,6diS-GlcA) proteoglycan + H+ + PAP  (Golgi apparatus)
   Genes: CHST7 Closed in the default model.

12. MAR07552, EC 2.8.2.17, 2.8.2.33
   chondroitin sulfate E (GalNAc4,6diS-GlcA), precursor 4 + PAPS -> chondroitin sulfate E (GalNAc4,6diS-GlcA), precursor 5b + H+ + PAP  (Golgi apparatus)
   Genes: CHST3 or CHST7 or CHST15 Closed in the default model.

13. MAR07554
   chondroitin sulfate E (GalNAc4,6diS-GlcA), precursor 5b + PAPS -> chondroitin sulfate E (GalNAc4,6diS-GlcA) proteoglycan + H+ + PAP  (Golgi apparatus)
   Evidence: PMID 10956661 Closed in the default model.

14. MAR07495, EC 2.4.1.175, 2.4.1.226
   chondroitin sulfate A (GalNAc4S-GlcA), B (IdoA2S-GalNAc4S), and E (GalNAc4,6diS-GlcA), precursor 1 + UDP-glucuronate -> chondroitin sulfate A (GalNAc4S-GlcA) and B (IdoA2S-GalNAc4S), precursor 2 + H+ + UDP  (Golgi apparatus)
   Genes: CHPF2 or CHPF or CHSY1 or CHSY3 Closed in the default model.

15. MAR07496, EC 2.4.1.226
   chondroitin sulfate A (GalNAc4S-GlcA) and B (IdoA2S-GalNAc4S), precursor 2 + UDP-N-acetylglucosamine -> chondroitin sulfate A (GalNAc4S-GlcA) and B (IdoA2S-GalNAc4S), precursor 3 + H+ + UDP  (Golgi apparatus)
   Genes: CHPF or CHSY1 or CSGALNACT1 or CSGALNACT2 or CHSY3 Closed in the default model.

16. MAR07497
   chondroitin sulfate A (GalNAc4S-GlcA) and B (IdoA2S-GalNAc4S), precursor 3 -> chondroitin sulfate B (IdoA2S-GalNAc4S), precursor 4  (Golgi apparatus) Closed in the default model.

17. MAR07509, EC 2.8.2.5, 2.8.2.35
   chondroitin sulfate B (IdoA2S-GalNAc4S), precursor 4 + PAPS -> chondroitin sulfate B (IdoA2S-GalNAc4s), precursor 5 + H+ + PAP  (Golgi apparatus)
   Genes: CHST12 or CHST14 or CHST11 or CHST13 Closed in the default model.

18. MAR07510, EC 5.1.3.19, 2.8.2.-
   chondroitin sulfate B (IdoA2S-GalNAc4s), precursor 5 + PAPS -> chondroitin sulfate B - dermatan sulfate (IdoA2S-GalNAc4S) proteoglycan + H+ + PAP  (Golgi apparatus)
   Genes: DSE or UST Closed in the default model.

19. MAR07498
   chondroitin sulfate A (GalNAc4S-GlcA) and B (IdoA2S-GalNAc4S), precursor 3 + PAPS -> chondroitin sulfate A (GalNAc4S-GlcA) proteoglycan + H+ + PAP  (Golgi apparatus)
   Genes: CHST12 or CHST14 or CHST11 or CHST13 Closed in the default model.

20. MAR07519, EC 2.8.2.17, 2.8.2.33
   chondroitin sulfate precursor (GalNAc-GlcA-(Gal)2-Xyl-L-Ser (protein)) + 2 PAPS -> chondroitin sulfate C (GalNAc6S-GlcA) and D (GlcNAc6S-GlcA2S), precursor 1 + 2 H+ + 2 PAP  (Golgi apparatus)
   Genes: CHST3 or CHST7 or CHST15

21. MAR07490
   chondroitin sulfate C (GalNAc6S-GlcA) and D (GlcNAc6S-GlcA2S), precursor 1 + 2 PAPS -> chondroitin sulfate E (GalNAc4,6diS-GlcA), precursor 2 + 2 H+ + 2 PAP  (Golgi apparatus) Closed in the default model.

22. MAR07520, EC 2.4.1.175, 2.4.1.226
   chondroitin sulfate C (GalNAc6S-GlcA) and D (GlcNAc6S-GlcA2S), precursor 1 + UDP-glucuronate -> chondroitin sulfate C (GalNAc6S-GlcA), precursor 2 + H+ + UDP  (Golgi apparatus)
   Genes: CHPF2 or CHPF or CHSY1 or CHSY3

23. MAR07521, EC 2.4.1.226
   chondroitin sulfate C (GalNAc6S-GlcA), precursor 2 + UDP-N-acetylglucosamine -> chondroitin sulfate C (GalNAc6S-GlcA), precursor 3 + H+ + UDP  (Golgi apparatus)
   Genes: CHPF or CHSY1 or CSGALNACT1 or CSGALNACT2 or CHSY3

24. MAR07522, EC 2.8.2.17, 2.8.2.33
   chondroitin sulfate C (GalNAc6S-GlcA), precursor 3 + PAPS -> chondroitin sulfate C (GalNAc6S-GlcA) proteoglycan + H+ + PAP  (Golgi apparatus)
   Genes: CHST3 or CHST7 or CHST15

25. MAR07534, EC 2.8.2.-
   chondroitin sulfate C (GalNAc6S-GlcA) and D (GlcNAc6S-GlcA2S), precursor 1 + PAPS -> chondroitin sulfate D (GlcNAc6S-GlcA2S) precursor 2 + H+ + PAP  (Golgi apparatus)
   Genes: UST Closed in the default model.

26. MAR07535, EC 2.4.1.175, 2.4.1.226
   chondroitin sulfate D (GlcNAc6S-GlcA2S) precursor 2 + UDP-glucuronate -> chondroitin sulfate D (GlcNAc6S-GlcA2S), precursor 3 + H+ + UDP  (Golgi apparatus)
   Genes: CHPF2 or CHPF or CHSY1 or CHSY3 Closed in the default model.

27. MAR07536, EC 2.4.1.226
   chondroitin sulfate D (GlcNAc6S-GlcA2S), precursor 3 + UDP-N-acetylglucosamine -> chondroitin sulfate D (GlcNAc6S-GlcA2S), precursor 4 + H+ + UDP  (Golgi apparatus)
   Genes: CHPF or CHSY1 or CSGALNACT1 or CSGALNACT2 or CHSY3 Closed in the default model.

28. MAR07537, EC 2.8.2.17, 2.8.2.33
   chondroitin sulfate D (GlcNAc6S-GlcA2S), precursor 4 + PAPS -> chondroitin sulfate D (GlcNAc6S-GlcA2S), precursor 5 + H+ + PAP  (Golgi apparatus)
   Genes: CHST3 or CHST7 or CHST15 Closed in the default model.

29. MAR07538, EC 2.8.2.-
   chondroitin sulfate D (GlcNAc6S-GlcA2S), precursor 5 + PAPS -> chondroitin sulfate D (GlcNAc6S-GlcA2S) proteoglycan + H+ + PAP  (Golgi apparatus)
   Genes: UST Closed in the default model.

30. MAR07207, EC 2.4.1.223
   3-beta-D-glucuronosyl-3-beta-D-galactosyl-4-beta-D-galactosyl-O-beta-D-xylosylprotein + UDP-N-acetylglucosamine -> H+ + heparan sulfate, precursor 1 + UDP  (Golgi apparatus)
   Genes: EXTL3 or EXTL2

31. MAR07208, EC 2.4.1.224, 2.4.1.225
   heparan sulfate, precursor 1 + UDP-glucuronate -> H+ + heparan sulfate, precursor 2 + UDP  (Golgi apparatus)
   Genes: EXT2 and EXT1

32. MAR07209, EC 2.4.1.223, 2.4.1.224, 2.4.1.225
   heparan sulfate, precursor 2 + UDP-N-acetylglucosamine -> H+ + heparan sulfate, precursor 3 + UDP  (Golgi apparatus)
   Genes: (EXT2 and EXT1) or EXTL3 or EXTL1

33. MAR07210, EC 2.4.1.224, 2.4.1.225
   heparan sulfate, precursor 3 + UDP-glucuronate -> H+ + heparan sulfate, precursor 4 + UDP  (Golgi apparatus)
   Genes: EXT2 and EXT1

34. MAR07211, EC 2.4.1.223, 2.4.1.224, 2.4.1.225
   heparan sulfate, precursor 4 + UDP-N-acetylglucosamine -> H+ + heparan sulfate, precursor 5 + UDP  (Golgi apparatus)
   Genes: (EXT2 and EXT1) or EXTL3 or EXTL1

35. MAR07212, EC 2.4.1.224, 2.4.1.225
   heparan sulfate, precursor 5 + UDP-glucuronate -> H+ + heparan sulfate, precursor 6 + UDP  (Golgi apparatus)
   Genes: EXT2 and EXT1

36. MAR07213, EC 2.4.1.223, 2.4.1.224, 2.4.1.225
   heparan sulfate, precursor 6 + UDP-N-acetylglucosamine -> H+ + heparan sulfate, precursor 7 + UDP  (Golgi apparatus)
   Genes: (EXT2 and EXT1) or EXTL3 or EXTL1

37. MAR07214, EC 2.4.1.224, 2.4.1.225
   heparan sulfate, precursor 7 + UDP-glucuronate -> H+ + heparan sulfate, precursor 8 + UDP  (Golgi apparatus)
   Genes: EXT2 and EXT1

38. MAR07215, EC 2.4.1.223, 2.4.1.224, 2.4.1.225
   heparan sulfate, precursor 8 + UDP-N-acetylglucosamine -> H+ + heparan sulfate, precursor 9 + UDP  (Golgi apparatus)
   Genes: (EXT2 and EXT1) or EXTL3 or EXTL1

39. MAR07216, EC 2.8.2.8
   4 H2O + heparan sulfate, precursor 9 + 4 PAPS -> 4 acetate + 4 H+ + heparan sulfate, precursor 10 + 4 PAP  (Golgi apparatus)
   Genes: NDST1 or NDST4 or NDST3 or NDST2 or ENSG00000272916

40. MAR07217, EC 5.1.3.17
   heparan sulfate, precursor 10 -> heparan sulfate, precursor 11  (Golgi apparatus)
   Genes: GLCE

41. MAR07218, EC 2.8.2.-
   heparan sulfate, precursor 11 + 2 PAPS -> 2 H+ + heparan sulfate, precursor 12 + 2 PAP  (Golgi apparatus)
   Genes: HS2ST1

42. MAR07219, EC 2.8.2.-
   heparan sulfate, precursor 12 + 3 PAPS -> 3 H+ + heparan sulfate, precursor 13 + 3 PAP  (Golgi apparatus)
   Genes: HS6ST1 or HS6ST2 or HS6ST3

43. MAR07220, EC 2.8.2.23
   heparan sulfate, precursor 13 + PAPS -> H+ + heparan sulfate, precursor 14 + PAP  (Golgi apparatus)
   Genes: HS3ST1 or HS3ST4 or HS3ST5

44. MAR07221, EC 2.8.2.23, 2.8.2.29
   heparan sulfate, precursor 14 + PAPS -> H+ + heparan sulfate, precursor 15 + PAP  (Golgi apparatus)
   Genes: HS3ST2 or HS3ST4 or HS3ST5

45. MAR07222, EC 2.8.2.23, 2.8.2.30
   heparan sulfate, precursor 15 + PAPS -> H+ + heparan sulfate proteoglycan + PAP  (Golgi apparatus)
   Genes: HS3ST1 or HS3ST3B1 or HS3ST3A1 or HS3ST6 or HS3ST4 or HS3ST5